AGORA2 Clostridium sp MSTE9: Exchange/demand reaction
Organism: Clostridium sp MSTE9
127 reactions and 109 genes.

- ATP + Water => ADP + proton + hydrogenphosphate in the cytosol. Demand for ATP, Cytosolic, no gene assigned.
- => DNA replication in the cytosol. DNA replication, encoded by HMPREF1141_RS04905 and HMPREF1141_RS00165 and HMPREF1141_RS11125 and HMPREF1141_RS09035 and unknown gene and HMPREF1141_RS10555 and HMPREF1141_RS14095 and HMPREF1141_RS09010 and HMPREF1141_RS10490 and HMPREF1141_RS15115 and (HMPREF1141_RS14100 or HMPREF1141_RS12495) and HMPREF1141_RS00585 and HMPREF1141_RS10495 and HMPREF1141_RS12470 and unknown gene and HMPREF1141_RS12515 and HMPREF1141_RS07750 and HMPREF1141_RS09795 and HMPREF1141_RS00540 and unknown gene and HMPREF1141_RS12465 and (HMPREF1141_RS01925 or HMPREF1141_RS06435) and unknown gene.
- => Protein biosynthesis in the cytosol. Protein biosynthesis, encoded by HMPREF1141_RS03585 and HMPREF1141_RS14210 and HMPREF1141_RS14245 and (HMPREF1141_RS09860 or HMPREF1141_RS02355) and HMPREF1141_RS14275 and HMPREF1141_RS14215 and HMPREF1141_RS12405 and HMPREF1141_RS15055 and HMPREF1141_RS14300 and HMPREF1141_RS14205 and (HMPREF1141_RS06075 or HMPREF1141_RS02280) and HMPREF1141_RS06240 and unknown gene and HMPREF1141_RS10400 and HMPREF1141_RS09790 and HMPREF1141_RS02740 and HMPREF1141_RS10465 and (HMPREF1141_RS06070 or HMPREF1141_RS14235) and HMPREF1141_RS07870 and HMPREF1141_RS00555 and HMPREF1141_RS01795 and HMPREF1141_RS14290 and HMPREF1141_RS02305 and HMPREF1141_RS02310 and HMPREF1141_RS14250 and (HMPREF1141_RS15035 or HMPREF1141_RS14165) and HMPREF1141_RS09800 and HMPREF1141_RS02300 and HMPREF1141_RS14255 and HMPREF1141_RS06385 and HMPREF1141_RS16335 and HMPREF1141_RS09070 and HMPREF1141_RS05675 and HMPREF1141_RS14230 and HMPREF1141_RS14260 and (HMPREF1141_RS00925 or HMPREF1141_RS03580) and HMPREF1141_RS10565 and HMPREF1141_RS14125 and HMPREF1141_RS11040 and HMPREF1141_RS14265 and HMPREF1141_RS14285 and HMPREF1141_RS12460 and HMPREF1141_RS05340 and HMPREF1141_RS14220 and HMPREF1141_RS02125 and HMPREF1141_RS05505 and HMPREF1141_RS04885 and HMPREF1141_RS10730 and HMPREF1141_RS00930 and HMPREF1141_RS03445 and HMPREF1141_RS08990 and HMPREF1141_RS17135 and HMPREF1141_RS16340 and HMPREF1141_RS08995 and HMPREF1141_RS02255 and HMPREF1141_RS01800 and HMPREF1141_RS00940 and HMPREF1141_RS14115 and HMPREF1141_RS14240 and HMPREF1141_RS14295 and HMPREF1141_RS14175 and HMPREF1141_RS14225 and HMPREF1141_RS10955 and HMPREF1141_RS05510 and HMPREF1141_RS14270 and unknown gene and HMPREF1141_RS14280 and HMPREF1141_RS00935 and HMPREF1141_RS00845 and HMPREF1141_RS14170 and HMPREF1141_RS11050 and HMPREF1141_RS14305 and HMPREF1141_RS14180 and HMPREF1141_RS02540 and HMPREF1141_RS01010 and unknown gene and HMPREF1141_RS14155.
- => RNA transcription in the cytosol. RNA transcription, encoded by HMPREF1141_RS05380 and HMPREF1141_RS05610 and unknown gene and HMPREF1141_RS14160 and HMPREF1141_RS01805 and HMPREF1141_RS01810 and HMPREF1141_RS12455 and HMPREF1141_RS00535 and unknown gene and HMPREF1141_RS00995 and unknown gene and HMPREF1141_RS09025 and unknown gene.
Boundary reactions, cytosol, leaves the system: 4-Hydroxy-benzyl alcohol; 5-deoxyribose; Biotin.
Boundary reactions, cytosol, both ways: 4,5-dihydroxy-2,3-pentanedione; Produced biomass; Peptidoglycan polymer (n-1 subunits).
Boundary reactions, extracellular space, both ways: meso-2,6-Diaminoheptanedioate; (3,4-dihydroxyphenyl)acetate; 3-Hydroxyphenylacetate; 4-Aminobutanoate; trans-4-hydroxy-L-proline; L-cysteate(1-); Acetate; Acetaldehyde; Adenosylcobalamin; L-alanyl-L-aspartate; L-alanyl-L-glutamine; L-alanyl-L-glutamate; L-alanylglycine; L-alanyl-L-histidine; L-alanyl-L-leucine; L-alanyl-L-threonine; L-arabinose; Arsenobetaine; L-aspartate; Biotin; butanesulfonate; calcium(2+); Cob(I)alamin; Cob(II)alamin; Cadmium; L-cysteinylglycine; Chloride; Carbon dioxide; Co2+; crotonobetaine; Cu2+; Gemcitabine; 2,2-Difluorodeoxyuridine; 2-deoxy-D-ribose; ethanesulfonate; Ethanol; Fe2+; Fe3+; Ferrichrome; Folate; Formate; Fumarate; gamma-butyrobetaine; D-glucose; L-glutamine; L-glutamate; Glycine; Glycyl-L-asparagine; Glycyl-L-aspartate; glycine betaine; Glycerol; Glycerol 3-phosphate; Gly-Cys; Glycyl-L-glutamine; Glycyl-L-glutamate; Glycylleucine; Glycyl-L-methionine; Glycylphenylalanine; Glycylproline; Glycyl-L-tyrosine; proton; Water; hexanesulfonate; Hg2+; Hypoxanthine; L-isoleucine; Isethionic acid; potassium; D-lactate; L-lactate; L-leucine; L-lysine; Maltose; Maltohexaose; maltotriose; D-Methionine; L-methionine; L-methionyl-L-alanine; L-methionine-R-sulfoxide; L-Methionine Sulfoxide; magnesium; Mn2+; 3-(n-Morpholino)Propanesulfonic Acid; Menaquinone 7; methanesulfonate; Sodium; Nicotinate; Ammonium; Nitrate; O2; octadecanoate (n-C18:0); Lead; L-phenylalanine; Protoheme; hydrogenphosphate; (R)-Pantothenate; Propionate; Diphosphate; L-proline; Putrescine; D-ribose; Riboflavin; L-serine; Siroheme; sulfate; Spermidine; Succinate; sulfoacetate; Taurine; Thiamin; Thymidine; thiosulfate(2-); L-tyrosine; uracil; L-valine; aldehydo-D-xylose; Zinc.

Genes: HMPREF1141_RS04905, HMPREF1141_RS00165, HMPREF1141_RS11125, HMPREF1141_RS09035, HMPREF1141_RS10555, HMPREF1141_RS14095, HMPREF1141_RS09010, HMPREF1141_RS10490, HMPREF1141_RS15115, HMPREF1141_RS14100, HMPREF1141_RS12495, HMPREF1141_RS00585, HMPREF1141_RS10495, HMPREF1141_RS12470, HMPREF1141_RS12515, HMPREF1141_RS07750, HMPREF1141_RS09795, HMPREF1141_RS00540, HMPREF1141_RS12465, HMPREF1141_RS01925, HMPREF1141_RS06435, HMPREF1141_RS03585, HMPREF1141_RS14210, HMPREF1141_RS14245, HMPREF1141_RS09860, HMPREF1141_RS02355, HMPREF1141_RS14275, HMPREF1141_RS14215, HMPREF1141_RS12405, HMPREF1141_RS15055, HMPREF1141_RS14300, HMPREF1141_RS14205, HMPREF1141_RS06075, HMPREF1141_RS02280, HMPREF1141_RS06240, HMPREF1141_RS10400, HMPREF1141_RS09790, HMPREF1141_RS02740, HMPREF1141_RS10465, HMPREF1141_RS06070, HMPREF1141_RS14235, HMPREF1141_RS07870, HMPREF1141_RS00555, HMPREF1141_RS01795, HMPREF1141_RS14290, HMPREF1141_RS02305, HMPREF1141_RS02310, HMPREF1141_RS14250, HMPREF1141_RS15035, HMPREF1141_RS14165, HMPREF1141_RS09800, HMPREF1141_RS02300, HMPREF1141_RS14255, HMPREF1141_RS06385, HMPREF1141_RS16335, HMPREF1141_RS09070, HMPREF1141_RS05675, HMPREF1141_RS14230, HMPREF1141_RS14260, HMPREF1141_RS00925, HMPREF1141_RS03580, HMPREF1141_RS10565, HMPREF1141_RS14125, HMPREF1141_RS11040, HMPREF1141_RS14265, HMPREF1141_RS14285, HMPREF1141_RS12460, HMPREF1141_RS05340, HMPREF1141_RS14220, HMPREF1141_RS02125, HMPREF1141_RS05505, HMPREF1141_RS04885, HMPREF1141_RS10730, HMPREF1141_RS00930, HMPREF1141_RS03445, HMPREF1141_RS08990, HMPREF1141_RS17135, HMPREF1141_RS16340, HMPREF1141_RS08995, HMPREF1141_RS02255, HMPREF1141_RS01800, HMPREF1141_RS00940, HMPREF1141_RS14115, HMPREF1141_RS14240, HMPREF1141_RS14295, HMPREF1141_RS14175, HMPREF1141_RS14225, HMPREF1141_RS10955, HMPREF1141_RS05510, HMPREF1141_RS14270, HMPREF1141_RS14280, HMPREF1141_RS00935, HMPREF1141_RS00845, HMPREF1141_RS14170, HMPREF1141_RS11050, HMPREF1141_RS14305, HMPREF1141_RS14180, HMPREF1141_RS02540, HMPREF1141_RS01010, HMPREF1141_RS14155, HMPREF1141_RS05380, HMPREF1141_RS05610, HMPREF1141_RS14160, HMPREF1141_RS01805, HMPREF1141_RS01810, HMPREF1141_RS12455, HMPREF1141_RS00535, HMPREF1141_RS00995, HMPREF1141_RS09025